One subsystem of bin99.mdl (vicru93/Community-scale-metabolic-modelling-in-AD), a genome-scale metabolic model of an organism or community that the file does not name: 15 reactions and 19 genes.
The model file names no subsystems; reactions are grouped by the subsystem or pathway that their identifiers have in BiGG, VMH, KEGG or MetaCyc, so a group may be only a fragment of its pathway.

1. N2-Acetyl-L-ornithine:2-oxoglutarate aminotransferase, EC 2.6.1.11
   2-Oxoglutarate + N-Acetylornithine <=> L-Glutamate + 2-Acetamido-5-oxopentanoate  (cytosol)
   Genes: bin99.fa_assembly.RAST.CDS.1025 and bin99.fa_assembly.RAST.CDS.1025_mRNA
   Rhea 18052; KEGG R02283; MetaNetX MNXR95388

2. ATP:L-glutamate 5-phosphotransferase, EC 2.7.2.11
   ATP + L-Glutamate => ADP + L-Glutamyl 5-phosphate  (cytosol)
   Genes: bin99.fa_assembly.RAST.CDS.2082
   Rhea 14878, 14880; KEGG R00239; MetaNetX MNXR100277

3. L-glutamate-5-semialdehyde:NADP+ 5-oxidoreductase (phosphorylating), EC 1.2.1.41
   NADPH + H+ + L-Glutamyl 5-phosphate => NADP + Phosphate + L-Glutamate5-semialdehyde  (cytosol)
   Genes: bin99.fa_assembly.RAST.CDS.2081_mRNA and bin99.fa_assembly.RAST.CDS.2081
   Rhea 19543, 19544; KEGG R03313; MetaNetX MNXR99896

4. L-Ornithine:2-oxo-acid aminotransferase, EC 2.6.1.13
   2-Oxoglutarate + Ornithine <=> L-Glutamate + L-Glutamate5-semialdehyde  (cytosol)
   Genes: bin99.fa_assembly.RAST.CDS.1487 and bin99.fa_assembly.RAST.CDS.1487_mRNA
   Rhea 25163; KEGG R00667; MetaNetX MNXR102220

5. Acetyl-CoA:L-glutamate N-acetyltransferase, EC 2.3.1.1
   Acetyl-CoA + L-Glutamate => CoA + H+ + N-Acetyl-L-glutamate  (cytosol)
   Genes: bin99.fa_assembly.RAST.CDS.1027 or (bin99.fa_assembly.RAST.CDS.838_mRNA and bin99.fa_assembly.RAST.CDS.838)
   Rhea 24295; KEGG R00259; MetaNetX MNXR95259

6. N2-Acetyl-L-ornithine:L-glutamate N-acetyltransferase, EC 2.3.1.35
   L-Glutamate + N-Acetylornithine <=> Ornithine + N-Acetyl-L-glutamate  (cytosol)
   Genes: bin99.fa_assembly.RAST.CDS.1027
   Rhea 15352, 15350; KEGG R02282; MetaNetX MNXR102221

7. L-ornithine carboxy-lyase (putrescine-forming), EC 4.1.1.17
   Ornithine + H+ => CO2 + Putrescine  (cytosol)
   Genes: bin99.fa_assembly.RAST.CDS.1674
   Rhea 22965, 22967; KEGG R00670; MetaNetX MNXR102209

8. Carbamoyl-phosphate:L-ornithine carbamoyltransferase, EC 2.1.3.3
   Ornithine + Carbamoylphosphate => Phosphate + H+ + Citrulline  (cytosol)
   Genes: bin99.fa_assembly.RAST.CDS.1093 and bin99.fa_assembly.RAST.CDS.1093_mRNA
   Rhea 19516; KEGG R01398; MetaNetX MNXR102137, MNXR141874

9. ATP:N-acetyl-L-glutamate 5-phosphotransferase, EC 2.7.2.8
   ATP + N-Acetyl-L-glutamate <=> ADP + n-acetylglutamyl-phosphate  (cytosol)
   Genes: bin99.fa_assembly.RAST.CDS.1026_mRNA and bin99.fa_assembly.RAST.CDS.1026
   Rhea 14632; KEGG R02649; MetaNetX MNXR95256

10. N-acetyl-L-glutamate-5-semialdehyde:NADP+ 5-oxidoreductase (phosphrylating), EC 1.2.1.38
   NADPH + H+ + n-acetylglutamyl-phosphate => NADP + Phosphate + 2-Acetamido-5-oxopentanoate  (cytosol)
   Genes: bin99.fa_assembly.RAST.CDS.1028 and bin99.fa_assembly.RAST.CDS.1028_mRNA
   Rhea 21591; KEGG R03443; MetaNetX MNXR95530

11. L-glutamate 5-semialdehyde dehydratase (spontaneous)
   L-Glutamate5-semialdehyde => H2O + H+ + 1-Pyrroline-5-carboxylate  (cytosol)
   Rhea 28237; KEGG R03314; MetaNetX MNXR139188, MNXR99897

12. L-Proline:NADP+ 5-oxidoreductase, EC 1.5.1.2
   NADP + L-Proline <=> NADPH + 2 H+ + 1-Pyrroline-5-carboxylate  (cytosol)
   Genes: bin99.fa_assembly.RAST.CDS.36_mRNA and bin99.fa_assembly.RAST.CDS.36
   Rhea 14111, 14107; KEGG R01251; MetaNetX MNXR102302, MNXR139030

13. L-Proline:NAD+ 5-oxidoreductase, EC 1.5.1.2
   NAD + L-Proline <=> NADH + 2 H+ + 1-Pyrroline-5-carboxylate  (cytosol)
   Genes: bin99.fa_assembly.RAST.CDS.36_mRNA and bin99.fa_assembly.RAST.CDS.36
   Rhea 14108; KEGG R01248; MetaNetX MNXR139029, MNXR102303

14. L-arginine carboxy-lyase (agmatine-forming), EC 4.1.1.19
   L-Arginine + H+ => CO2 + Agmatine  (cytosol)
   Genes: bin99.fa_assembly.RAST.CDS.1674
   Rhea 17644; KEGG R00566; MetaNetX MNXR95940

15. rxn05129
   Phosphocreatine => Phosphate + Creatinine  (cytosol)
   KEGG R07420; MetaNetX MNXR111061

Genes: bin99.fa_assembly.RAST.CDS.2082, bin99.fa_assembly.RAST.CDS.1027, bin99.fa_assembly.RAST.CDS.838_mRNA, bin99.fa_assembly.RAST.CDS.838, bin99.fa_assembly.RAST.CDS.1674, bin99.fa_assembly.RAST.CDS.1025, bin99.fa_assembly.RAST.CDS.1025_mRNA, bin99.fa_assembly.RAST.CDS.1026_mRNA, bin99.fa_assembly.RAST.CDS.1026, bin99.fa_assembly.RAST.CDS.36_mRNA, bin99.fa_assembly.RAST.CDS.36, bin99.fa_assembly.RAST.CDS.2081_mRNA, bin99.fa_assembly.RAST.CDS.2081, bin99.fa_assembly.RAST.CDS.1487, bin99.fa_assembly.RAST.CDS.1487_mRNA, bin99.fa_assembly.RAST.CDS.1028, bin99.fa_assembly.RAST.CDS.1028_mRNA, bin99.fa_assembly.RAST.CDS.1093, bin99.fa_assembly.RAST.CDS.1093_mRNA

Subsystem: Arginine and proline metabolism